One subsystem of C_reinhardtii_iCre1355_auto (ankueken/network_reduction_by_balanced_complexes), a genome-scale metabolic model of an organism or community that the file does not name: 97 reactions.
The model file names no subsystems; reactions are grouped by the subsystem or pathway that their identifiers have in BiGG, VMH, KEGG or MetaCyc, so a group may be only a fragment of its pathway.

1. FADH2 transport, mitochondria
   Flavin adenine dinucleotide reduced [cytosol] => Flavin adenine dinucleotide reduced [mitochondrion]

2. FAD transport by free diffusion, mitochondria
   Flavin adenine dinucleotide oxidized [cytosol] => Flavin adenine dinucleotide oxidized [mitochondrion]

3. Na+/H+ antiporter, mitochondrial
   H+ [mitochondrion] + Sodium [cytosol] => H+ [cytosol] + Sodium [mitochondrion]

4. Voltage-sensitive Na+ channel, mitochondrial
   Sodium [cytosol] => Sodium [mitochondrion]

5. Nad transport, mitochondrial
   Nicotinamide adenine dinucleotide [cytosol] => Nicotinamide adenine dinucleotide [mitochondrion]

6. Phosphate carrier, mitochondrial
   Phosphate [cytosol] => Phosphate [mitochondrion]

7. Pi:Na+ symporter, mitochondrial
   Sodium [cytosol] + Phosphate [cytosol] => Sodium [mitochondrion] + Phosphate [mitochondrion]

8. Gamma-aminobutyric acid permease, mitochondrial
   4-Aminobutanoate [cytosol] + H+ [cytosol] => 4-Aminobutanoate [mitochondrion] + H+ [mitochondrion]

9. Efflux pump for O-acetylserine, mitochondria
   O-Acetyl-L-serine [mitochondrion] => O-Acetyl-L-serine [cytosol]

10. ADP/ATP transporter, mitochondrial
   ADP C10H12N5O10P2 [mitochondrion] + ATP C10H12N5O13P3 [cytosol] + 3 H+ [mitochondrion] => ADP C10H12N5O10P2 [cytosol] + ATP C10H12N5O13P3 [mitochondrion] + 3 H+ [cytosol]

11. Formate transport out via proton symport, mitochondrial
   Formate [mitochondrion] + H+ [mitochondrion] => Formate [cytosol] + H+ [cytosol]

12. Hco3 transport, mitochondria
   H+ [cytosol] + Bicarbonate [cytosol] => H+ [mitochondrion] + Bicarbonate [mitochondrion]

13. Na+-translocating F-type ATPase, mitochondrial, EC 3.6.3.15, 3.6.3.7
   ATP C10H12N5O13P3 [mitochondrion] + H2O [mitochondrion] + Sodium [mitochondrion] => ADP C10H12N5O10P2 [mitochondrion] + H+ [mitochondrion] + Sodium [cytosol] + Phosphate [mitochondrion]

14. Nadh transport, mitochondrial
   Nicotinamide adenine dinucleotide - reduced [cytosol] => Nicotinamide adenine dinucleotide - reduced [mitochondrion]

15. Putrecine:proton symporter (irreversible), mitochondria
   H+ [cytosol] + Putrescine [cytosol] => H+ [mitochondrion] + Putrescine [mitochondrion]

16. Thiosulfate porter, mitochondria, EC 3.6.3.25
   ATP C10H12N5O13P3 [cytosol] + H2O [cytosol] + Thiosulfate [cytosol] => ADP C10H12N5O10P2 [cytosol] + H+ [cytosol] + Phosphate [cytosol] + Thiosulfate [mitochondrion]

17. FADH2 transport, mitochondria
   Flavin adenine dinucleotide reduced [mitochondrion] => Flavin adenine dinucleotide reduced [cytosol]

18. FAD transport by free diffusion, mitochondria
   Flavin adenine dinucleotide oxidized [mitochondrion] => Flavin adenine dinucleotide oxidized [cytosol]

19. Na+/H+ antiporter, mitochondrial
   H+ [cytosol] + Sodium [mitochondrion] => H+ [mitochondrion] + Sodium [cytosol]

20. Voltage-sensitive Na+ channel, mitochondrial
   Sodium [mitochondrion] => Sodium [cytosol]

21. Nad transport, mitochondrial
   Nicotinamide adenine dinucleotide [mitochondrion] => Nicotinamide adenine dinucleotide [cytosol]

22. Phosphate carrier, mitochondrial
   Phosphate [mitochondrion] => Phosphate [cytosol]

23. Pi:Na+ symporter, mitochondrial
   Sodium [mitochondrion] + Phosphate [mitochondrion] => Sodium [cytosol] + Phosphate [cytosol]

24. 1-Aminocyclopropane-1-carboxylate transport, mitochondria
   1-Aminocyclopropane-1-carboxylate [cytosol] => 1-Aminocyclopropane-1-carboxylate [mitochondrion]

25. 1-Aminocyclopropane-1-carboxylate transport, mitochondria
   1-Aminocyclopropane-1-carboxylate [mitochondrion] => 1-Aminocyclopropane-1-carboxylate [cytosol]

26. 2,3-Dihydroxy-3-methylbutanoate transport, mitochondria
   (R)-2,3-Dihydroxy-3-methylbutanoate [cytosol] => (R)-2,3-Dihydroxy-3-methylbutanoate [mitochondrion]

27. 2,3-Dihydroxy-3-methylbutanoate transport, mitochondria
   (R)-2,3-Dihydroxy-3-methylbutanoate [mitochondrion] => (R)-2,3-Dihydroxy-3-methylbutanoate [cytosol]

28. Glycerate transport, mitochondria
   D-Glycerate 2-phosphate [cytosol] => D-Glycerate 2-phosphate [mitochondrion]

29. Glycerate transport, mitochondria
   D-Glycerate 2-phosphate [mitochondrion] => D-Glycerate 2-phosphate [cytosol]

30. 4-Methyl-2-oxopentanoate transport via diffusion, mitochondria
   4-Methyl-2-oxopentanoate [cytosol] => 4-Methyl-2-oxopentanoate [mitochondrion]

31. 4-Methyl-2-oxopentanoate transport via diffusion, mitochondria
   4-Methyl-2-oxopentanoate [mitochondrion] => 4-Methyl-2-oxopentanoate [cytosol]

32. Acetyl-CoA:CoA antiporter, mitochondrial
   Acetyl-CoA [cytosol] + Coenzyme A [mitochondrion] => Acetyl-CoA [mitochondrion] + Coenzyme A [cytosol]

33. Acetyl-CoA:CoA antiporter, mitochondrial
   Acetyl-CoA [mitochondrion] + Coenzyme A [cytosol] => Acetyl-CoA [cytosol] + Coenzyme A [mitochondrion]

34. 2-oxoglutarate transport to mitochondriat by sodium-ion symport
   2-Oxoglutarate [cytosol] + Sodium [cytosol] => 2-Oxoglutarate [mitochondrion] + Sodium [mitochondrion]

35. Dicarboxylate/tricarboxylate carrier (oaa:akg), mitochondrial
   2-Oxoglutarate [mitochondrion] + Oxaloacetate [cytosol] => 2-Oxoglutarate [cytosol] + Oxaloacetate [mitochondrion]

36. Dicarboxylate/tricarboxylate carrier (akg:cit), mitochondrial
   2-Oxoglutarate [cytosol] + Citrate [mitochondrion] => 2-Oxoglutarate [mitochondrion] + Citrate [cytosol]

37. 2-oxoglutarate transport to mitochondriat by sodium-ion symport
   2-Oxoglutarate [mitochondrion] + Sodium [mitochondrion] => 2-Oxoglutarate [cytosol] + Sodium [cytosol]

38. Dicarboxylate/tricarboxylate carrier (akg:icit), mitochondrial
   2-Oxoglutarate [cytosol] + Isocitrate [mitochondrion] => 2-Oxoglutarate [mitochondrion] + Isocitrate [cytosol]

39. Dicarboxylate/tricarboxylate carrier (akg:cit), mitochondrial
   2-Oxoglutarate [mitochondrion] + Citrate [cytosol] => 2-Oxoglutarate [cytosol] + Citrate [mitochondrion]

40. Dicarboxylate/tricarboxylate carrier (oaa:akg), mitochondrial
   2-Oxoglutarate [cytosol] + Oxaloacetate [mitochondrion] => 2-Oxoglutarate [mitochondrion] + Oxaloacetate [cytosol]

41. Dicarboxylate/tricarboxylate carrier (akg:icit), mitochondrial
   2-Oxoglutarate [mitochondrion] + Isocitrate [cytosol] => 2-Oxoglutarate [cytosol] + Isocitrate [mitochondrion]

42. Dicarboxylate/tricarboxylate carrier (mal:icit), mitochondrial
   Isocitrate [mitochondrion] + L-Malate [cytosol] => Isocitrate [cytosol] + L-Malate [mitochondrion]

43. Dicarboxylate/tricarboxylate carrier (mal:icit), mitochondrial
   Isocitrate [cytosol] + L-Malate [mitochondrion] => Isocitrate [mitochondrion] + L-Malate [cytosol]

44. Dicarboxylate/tricarboxylate carrier (oaa:icit), mitochondrial
   Isocitrate [mitochondrion] + Oxaloacetate [cytosol] => Isocitrate [cytosol] + Oxaloacetate [mitochondrion]

45. Dicarboxylate/tricarboxylate carrier (oaa:icit), mitochondrial
   Isocitrate [cytosol] + Oxaloacetate [mitochondrion] => Isocitrate [mitochondrion] + Oxaloacetate [cytosol]

46. Dicarboxylate/tricarboxylate carrier (mal:oaa), mitochondrial
   L-Malate [mitochondrion] + Oxaloacetate [cytosol] => L-Malate [cytosol] + Oxaloacetate [mitochondrion]

47. L-malate transport to mitochondria by sodium-ion symport
   L-Malate [cytosol] + Sodium [cytosol] => L-Malate [mitochondrion] + Sodium [mitochondrion]

48. L-malate transport to mitochondria by sodium-ion symport
   L-Malate [mitochondrion] + Sodium [mitochondrion] => L-Malate [cytosol] + Sodium [cytosol]

49. Dicarboxylate/tricarboxylate carrier (mal:oaa), mitochondrial
   L-Malate [cytosol] + Oxaloacetate [mitochondrion] => L-Malate [mitochondrion] + Oxaloacetate [cytosol]

50. Dicarboxylate/tricarboxylate carrier (oaa:cit), mitochondrial
   Citrate [mitochondrion] + Oxaloacetate [cytosol] => Citrate [cytosol] + Oxaloacetate [mitochondrion]

51. Dicarboxylate/tricarboxylate carrier (oaa:cit), mitochondrial
   Citrate [cytosol] + Oxaloacetate [mitochondrion] => Citrate [mitochondrion] + Oxaloacetate [cytosol]

52. Neutral amino acid transporter (ala-L), mitochondrial
   L-Alanine [cytosol] + Sodium [cytosol] => L-Alanine [mitochondrion] + Sodium [mitochondrion]

53. Neutral amino acid transporter (ala-L), mitochondrial
   L-Alanine [mitochondrion] + Sodium [mitochondrion] => L-Alanine [cytosol] + Sodium [cytosol]

54. Amino acid transporter (ala-L), mitochondrial
   L-Alanine [cytosol] + H+ [cytosol] => L-Alanine [mitochondrion] + H+ [mitochondrion]

55. Amino acid transporter (ala-L), mitochondrial
   L-Alanine [mitochondrion] + H+ [mitochondrion] => L-Alanine [cytosol] + H+ [cytosol]

56. Allantoin permease, mitochondrial
   Allantoin [cytosol] + H+ [cytosol] => Allantoin [mitochondrion] + 2 H+ [mitochondrion]

57. Allantoin permease, mitochondrial
   Allantoin [mitochondrion] + 2 H+ [mitochondrion] => Allantoin [cytosol] + H+ [cytosol]

58. Allantoate transport via diffusion, mitochondria
   Allantoate [cytosol] => Allantoate [mitochondrion]

59. Allantoate transport via diffusion, mitochondria
   Allantoate [mitochondrion] => Allantoate [cytosol]

60. Arginine transport, mitochondria
   L-Arginine [cytosol] => L-Arginine [mitochondrion]

61. Mitochondrial basic amino acid transporter, orn for arg-L
   L-Arginine [mitochondrion] + Ornithine [cytosol] => L-Arginine [cytosol] + Ornithine [mitochondrion]

62. Mitochondrial basic amino acid transporter, orn for arg-L
   L-Arginine [cytosol] + Ornithine [mitochondrion] => L-Arginine [mitochondrion] + Ornithine [cytosol]

63. Arginine transport, mitochondria
   L-Arginine [mitochondrion] => L-Arginine [cytosol]

64. Asparagine/Na+ symporter, mitochondrial
   L-Asparagine [cytosol] + Sodium [cytosol] => L-Asparagine [mitochondrion] + H+ [mitochondrion] + Sodium [mitochondrion]

65. Asparagine/Na+ symporter, mitochondrial
   L-Asparagine [mitochondrion] + H+ [mitochondrion] + Sodium [mitochondrion] => L-Asparagine [cytosol] + Sodium [cytosol]

66. Aspartate:Na+ symporter, mitochondrial
   L-Aspartate [cytosol] + Sodium [cytosol] => L-Aspartate [mitochondrion] + Sodium [mitochondrion]

67. Aspartate:Na+ symporter, mitochondrial
   L-Aspartate [mitochondrion] + Sodium [mitochondrion] => L-Aspartate [cytosol] + Sodium [cytosol]

68. Deoxynucleotide carrier (dgtp), mitochondrial
   DGDP C10H12N5O10P2 [cytosol] + DGTP C10H12N5O13P3 [mitochondrion] => DGDP C10H12N5O10P2 [mitochondrion] + DGTP C10H12N5O13P3 [cytosol] + H+ [mitochondrion]

69. Deoxynucleotide carrier (dgtp), mitochondrial
   DGDP C10H12N5O10P2 [mitochondrion] + DGTP C10H12N5O13P3 [cytosol] + H+ [mitochondrion] => DGDP C10H12N5O10P2 [cytosol] + DGTP C10H12N5O13P3 [mitochondrion]

70. (S)-Dihydroorotate transport via diffusion, mitochondria
   dhor_S [cytosol] => dhor_S [mitochondrion] + H+ [mitochondrion]

71. (S)-Dihydroorotate transport via diffusion, mitochondria
   dhor_S [mitochondrion] + H+ [mitochondrion] => dhor_S [cytosol]

72. Glutamate:Na+ symporter, mitochondrial
   L-Glutamate [cytosol] + Sodium [cytosol] => L-Glutamate [mitochondrion] + Sodium [mitochondrion]

73. Glutamate:gamma-aminobutyrate antiporter, mitochondrial irreversible
   4-Aminobutanoate [cytosol] + L-Glutamate [mitochondrion] => 4-Aminobutanoate [mitochondrion] + L-Glutamate [cytosol]

74. Glutamate:Na+ symporter, mitochondrial
   L-Glutamate [mitochondrion] + Sodium [mitochondrion] => L-Glutamate [cytosol] + Sodium [cytosol]

75. Glycolate transport, mitochondria
   Glycolate C2H3O3 [cytosol] => Glycolate C2H3O3 [mitochondrion]

76. Glycolate transport, mitochondria
   Glycolate C2H3O3 [mitochondrion] => Glycolate C2H3O3 [cytosol]

77. Neutral amino acid transporter (gly), mitochondrial
   Glycine [cytosol] + Sodium [cytosol] => Glycine [mitochondrion] + Sodium [mitochondrion]

78. Neutral amino acid transporter (gly), mitochondrial
   Glycine [mitochondrion] + Sodium [mitochondrion] => Glycine [cytosol] + Sodium [cytosol]

79. Hydrogen transport, mitochondria
   Hydrogen [cytosol] => Hydrogen [mitochondrion]

80. Hydrogen transport, mitochondria
   Hydrogen [mitochondrion] => Hydrogen [cytosol]

81. Homocysteine transport, mitochondria
   L-Homocysteine [cytosol] => L-Homocysteine [mitochondrion]

82. Homocysteine transport, mitochondria
   L-Homocysteine [mitochondrion] => L-Homocysteine [cytosol]

83. Proline/Na+ symporter, mitochondrial
   Sodium [cytosol] + L-Proline [cytosol] => Sodium [mitochondrion] + L-Proline [mitochondrion]

84. Proline/Na+ symporter, mitochondrial
   Sodium [mitochondrion] + L-Proline [mitochondrion] => Sodium [cytosol] + L-Proline [cytosol]

85. Neutral amino acid transporter (ser-L), mitochondrial
   Sodium [cytosol] + L-Serine [cytosol] => Sodium [mitochondrion] + L-Serine [mitochondrion]

86. Neutral amino acid transporter (ser-L), mitochondrial
   Sodium [mitochondrion] + L-Serine [mitochondrion] => Sodium [cytosol] + L-Serine [cytosol]

87. Sulfate:Na+ symporter, mitochondrial
   Sodium [cytosol] + Sulfate [cytosol] => Sodium [mitochondrion] + Sulfate [mitochondrion]

88. Sulfate:Na+ symporter, mitochondrial
   Sodium [mitochondrion] + Sulfate [mitochondrion] => Sodium [cytosol] + Sulfate [cytosol]

89. Spermidine:proton antiporter (reversible), mitochondria
   H+ [mitochondrion] + Spermidine [cytosol] => H+ [cytosol] + Spermidine [mitochondrion]

90. Spermidine:proton antiporter (reversible), mitochondria
   H+ [cytosol] + Spermidine [mitochondrion] => H+ [mitochondrion] + Spermidine [cytosol]

91. Spermidine:proton symporter (irreversible), mitochondria
   H+ [cytosol] + Spermidine [cytosol] => H+ [mitochondrion] + Spermidine [mitochondrion]

92. Neutral amino acid transporter (thr-L), mitochondrial
   Sodium [cytosol] + L-Threonine [cytosol] => Sodium [mitochondrion] + L-Threonine [mitochondrion]

93. Neutral amino acid transporter (thr-L), mitochondrial
   Sodium [mitochondrion] + L-Threonine [mitochondrion] => Sodium [cytosol] + L-Threonine [cytosol]

94. Udp intracellular transport, mitochondria
   UDP C9H11N2O12P2 [cytosol] => UDP C9H11N2O12P2 [mitochondrion]

95. Udp intracellular transport, mitochondria
   UDP C9H11N2O12P2 [mitochondrion] => UDP C9H11N2O12P2 [cytosol]

96. Urate permease, mitochondrial
   H+ [cytosol] + Urate C5H4N4O3 [cytosol] => H+ [mitochondrion] + Urate C5H4N4O3 [mitochondrion]

97. Urate permease, mitochondrial
   H+ [mitochondrion] + Urate C5H4N4O3 [mitochondrion] => H+ [cytosol] + Urate C5H4N4O3 [cytosol]

Subsystem: Transport, mitochondria